Nucleotide Metabolism in Bifidobacterium adolescentis ATCC 15703
Subsystem of EMBL GEMs Bifidobacterium adolescentis ATCC 15703, a genome-scale metabolic model of Bifidobacterium adolescentis ATCC 15703. It holds 3 reactions and 3 genes.
The model file names no subsystems; reactions are grouped by the subsystem or pathway that their identifiers have in BiGG, VMH, KEGG or MetaCyc, so a group may be only a fragment of its pathway.

- AMP + Inorganic triphosphate <=> ADP + Diphosphate in the cytosol. Adenylate kinase (Inorganic triphosphate) (EC 2.7.4.3), encoded by BAD_RS01820.
- ATP + Ammonium + UTP => ADP + CTP + 2 H+ + Phosphate in the cytosol. CTP synthase  NH3 (EC 6.3.4.2), encoded by BAD_RS03780.
- H+ + H2O + 5-Methylcytosine <=> Ammonium + Thymine in the cytosol. 5-Methylcytosine aminohydrolase (EC 3.5.4.1), encoded by BAD_RS08300.

Genes: BAD_RS01820, BAD_RS03780, BAD_RS08300